One subsystem of AGORA2 Helicobacter pylori Hp P 11, a genome-scale metabolic model of Helicobacter pylori Hp P 11, version 2.01: 19 reactions and 17 genes.
Reactions are grouped by the subsystem they have in other AGORA2 strains.

- D-Arabinose <=> D-ribulose in the cytoplasm. arabinose isomerase (EC 5.3.1.3), no gene assigned.
- ATP + D-ribulose <=> ADP + H+ + D-ribulose 5-phosphate(2-) in the cytoplasm. D-ribulokinase (reversible) (EC 2.7.1.16, 2.7.1.47), encoded by WP_000733557.1 or AYS06_RS00665.
- D-ribulose 5-phosphate(2-) <=> D-xylulose 5-phosphate(2-) in the cytoplasm. Ribulose 5-Phosphate 3-Epimerase (EC 5.1.3.1), encoded by AYS06_RS07140 or WP_000861428.1.
- H+ + Thiamine diphosphate + D-xylulose 5-phosphate(2-) <=> alpha,beta-Dihydroxyethyl-ThDP + Glyceraldehyde 3-phosphate in the cytoplasm. D-xylulose-5-phosphate:thiamin diphosphate glycolaldehydetransferase, encoded by WP_001883169.1.
- Glyceraldehyde 3-phosphate + Sedoheptulose 7-phosphate <=> D-Erythrose 4-phosphate + D-Fructose 6-phosphate in the cytoplasm. Transaldolase (EC 2.2.1.2), encoded by 992078.3.1416_41.peg.
- Sedoheptulose 1,7-bisphosphate <=> Dihydroxyacetone phosphate + D-Erythrose 4-phosphate in the cytoplasm. Sedoheptulose 1,7-bisphosphate D-glyceraldehyde-3-phosphate-lyase (EC 4.1.2.13), encoded by AYS06_RS01000.
- D-Erythrose 4-phosphate + D-xylulose 5-phosphate(2-) <=> D-Fructose 6-phosphate + Glyceraldehyde 3-phosphate in the cytoplasm. Transketolase (EC 2.2.1.1), encoded by 992078.3.414_42.peg.
- alpha-D-Ribose 5-phosphate + D-xylulose 5-phosphate(2-) <=> Glyceraldehyde 3-phosphate + Sedoheptulose 7-phosphate in the cytoplasm. Transketolase (EC 2.2.1.1), encoded by 992078.3.414_42.peg.
- beta-D-glucose 6-phosphate + NADP+ <=> 6-phospho-D-glucono-1,5-lactone + H+ + NADPH in the cytoplasm. beta-D-Glucose-6-phosphateNADP+ 1-oxoreductase (EC 1.1.1.49), encoded by 992078.3.589_46.peg.
- D-Glucose 6-phosphate + NADP+ <=> 6-phospho-D-glucono-1,5-lactone + H+ + NADPH in the cytoplasm. Glucose 6-Phosphate Dehydrogenase (EC 1.1.1.363, 1.1.1.49), encoded by 992078.3.589_46.peg.
- 6-phospho-D-glucono-1,5-lactone + H2O => 6-Phospho-D-gluconate + H+ in the cytoplasm. 6-Phosphogluconolactonase (EC 3.1.1.31), encoded by 992078.3.590_31.peg.
- 6-Phospho-D-gluconate => 2-Dehydro-3-deoxy-D-gluconate 6-phosphate + H2O in the cytoplasm. 6-phosphogluconate dehydratase (EC 4.2.1.12), encoded by 992078.3.588_2.peg.
- 2-Dehydro-3-deoxy-D-gluconate 6-phosphate => Glyceraldehyde 3-phosphate + Pyruvate in the cytoplasm. 2-dehydro-3-deoxy-phosphogluconate aldolase (EC 4.1.2.14), no gene assigned.
- D-glucose [periplasm] + H2O [periplasm] + Ubiquinone-8 [cytoplasm] => D-gluconate [periplasm] + H+ [periplasm] + Ubiquinol-8 [cytoplasm]. Glucose dehydrogenase (ubiquinone-8 as acceptor), periplasmatic, no gene assigned.
- ATP + D-gluconate => 6-Phospho-D-gluconate + ADP + H+ in the cytoplasm. gluconokinase (EC 2.7.1.12), no gene assigned.
- Sedoheptulose + ATP <=> Sedoheptulose 1-phosphate + ADP + H+ in the cytoplasm. ATP:Sedoheptulose 1-Phosphotransferase (EC 2.7.1.3), encoded by WP_025445406.1 or WP_025445398.1.
- alpha-D-Ribose 1-phosphate <=> alpha-D-Ribose 5-phosphate in the cytoplasm. Phosphopentomutase (EC 5.4.2.-, 5.4.2.2, 5.4.2.7), encoded by AYS06_RS03280 or WP_001172211.1.
- ATP + alpha-D-Ribose 5-phosphate <=> AMP + H+ + 5-Phospho-alpha-D-ribose 1-diphosphate in the cytoplasm. Phosphoribosylpyrophosphate Synthetase (EC 2.7.6.1), encoded by AYS06_RS05025 or WP_001877936.1.
- 2-Deoxy-D-ribose 1-phosphate <=> 2-deoxy-D-ribose 5-phosphate(2-) in the cytoplasm. 2-Deoxy-D-Ribose 1-Phosphate 1, 5-Phosphomutase Ec:5.4.2.7, encoded by AYS06_RS03280 or WP_001172211.1.

Genes: 992078.3.588_2.peg, AYS06_RS01000, 992078.3.589_46.peg, WP_025445406.1, WP_025445398.1, 992078.3.590_31.peg, AYS06_RS03280, WP_001172211.1, AYS06_RS05025, WP_001877936.1, WP_000733557.1, AYS06_RS00665, AYS06_RS07140, WP_000861428.1, 992078.3.1416_41.peg, WP_001883169.1, 992078.3.414_42.peg

Subsystem: Pentose phosphate pathway